One subsystem of B_producta (DriesClose/Validation-PaRMMoSaHN), a genome-scale metabolic model of an organism or community that the file does not name: 51 reactions and 25 genes.

1. acetyl-CoA:phosphate acetyltransferase, EC 2.3.1.8
   Phosphate + Acetyl-CoA ⇌ CoA + Acetylphosphate  (cytosol)
   Genes: OCPOBL_18935
   KEGG R00230; MetaNetX MNXR103319

2. ATP:D-glucose 6-phosphotransferase, EC 2.7.1.1, 2.7.1.2
   D-Glucose + ATP → H+ + ADP + D-glucose-6-phosphate  (cytosol)
   Genes: OCPOBL_00040 or OCPOBL_02520
   KEGG R00299; MetaNetX MNXR100612

3. D-glucose-6-phosphate aldose-ketose-isomerase, EC 5.3.1.9
   D-glucose-6-phosphate ⇌ D-fructose-6-phosphate  (cytosol)
   Genes: OCPOBL_16605 or OCPOBL_20340
   KEGG R00771; MetaNetX MNXR106678

4. beta-D-Glucose 6-phosphate ketol-isomerase, EC 5.3.1.9
   beta-D-Glucose 6-phosphate ⇌ D-fructose-6-phosphate  (cytosol)
   Genes: OCPOBL_16605 or OCPOBL_20340

5. D-glucose-6-phosphate:NADP+ 1-oxidoreductase, EC 1.1.1.49
   NADP + D-glucose-6-phosphate ⇌ H+ + NADPH + 6-phospho-D-glucono-1-5-lactone  (cytosol)
   Genes: OCPOBL_14445
   KEGG R00835; MetaNetX MNXR99907

6. 6-Phospho-D-glucono-1,5-lactone lactonohydrolase, EC 3.1.1.31
   H2O + 6-phospho-D-glucono-1-5-lactone → H+ + 6-Phospho-D-gluconate  (cytosol)
   Genes: OCPOBL_28800
   KEGG R02035; MetaNetX MNXR102539

7. beta-D-Glucose-6-phosphate:NADP+ 1-oxoreductase, EC 1.1.1.49
   NADP + beta-D-Glucose 6-phosphate ⇌ H+ + NADPH + 6-phospho-D-glucono-1-5-lactone  (cytosol)
   Genes: OCPOBL_14445
   KEGG R02736; MetaNetX MNXR99903

8. D-glucose-6-phosphate:NADP+ 1-oxidoreductase, EC 1.1.1.49
   NADP + 6-O-phosphonato-alpha-D-glucopyranose ⇌ H+ + NADPH + 6-phospho-D-glucono-1-5-lactone  (cytosol)
   Genes: OCPOBL_14445

9. alpha-D-Glucose 6-phosphate ketol-isomerase, EC 5.3.1.9
   D-glucose-6-phosphate ⇌ beta-D-Glucose 6-phosphate  (cytosol)
   Genes: OCPOBL_16605 or OCPOBL_20340

10. 2-phospho-D-glycerate hydro-lyase (phosphoenolpyruvate-forming), EC 4.2.1.11
   2-Phospho-D-glycerate ⇌ H2O + Phosphoenolpyruvate  (cytosol)
   Genes: OCPOBL_03835
   KEGG R00658; MetaNetX MNXR97932

11. ATP:pyruvate 2-O-phosphotransferase, EC 2.7.1.40
   H+ + ADP + Phosphoenolpyruvate → Pyruvate + ATP  (cytosol)
   Genes: OCPOBL_28815
   KEGG R00200; MetaNetX MNXR103371

12. (S)-Lactate:NAD+ oxidoreductase, EC 1.1.1.27
   NAD + L-Lactate ⇌ H+ + Pyruvate + NADH  (cytosol)
   Genes: OCPOBL_23120 or OCPOBL_24750
   KEGG R00703; MetaNetX MNXR101040

13. (R)-Lactate:NAD+ oxidoreductase, EC 1.1.1.28
   NAD + D-Lactate ⇌ H+ + Pyruvate + NADH  (cytosol)
   Genes: OCPOBL_04210
   KEGG R00704; MetaNetX MNXR101037

14. GTP:pyruvate 2-O-phosphotransferase, EC 2.7.1.40
   H+ + Phosphoenolpyruvate + GDP → Pyruvate + GTP  (cytosol)
   Genes: OCPOBL_28815
   KEGG R00430; MetaNetX MNXR100460

15. CTP:pyruvate 2-O-phosphotransferase, EC 2.7.1.40
   H+ + Phosphoenolpyruvate + CDP → Pyruvate + CTP  (cytosol)
   Genes: OCPOBL_28815
   KEGG R00572; MetaNetX MNXR103373

16. UTP:pyruvate 2-O-phosphotransferase, EC 2.7.1.40
   H+ + UDP + Phosphoenolpyruvate → Pyruvate + UTP  (cytosol)
   Genes: OCPOBL_28815
   KEGG R00659; MetaNetX MNXR103372

17. ITP:pyruvate 2-O-phosphotransferase, EC 2.7.1.40
   H+ + Phosphoenolpyruvate + IDP → Pyruvate + ITP  (cytosol)
   Genes: OCPOBL_28815
   KEGG R00724; MetaNetX MNXR103374

18. dATP:pyruvate 2-O-phosphotransferase, EC 2.7.1.40
   H+ + Phosphoenolpyruvate + dADP → Pyruvate + dATP  (cytosol)
   Genes: OCPOBL_28815
   KEGG R01138; MetaNetX MNXR97145

19. dGTP:pyruvate 2-O-phosphotransferase, EC 2.7.1.40
   H+ + Phosphoenolpyruvate + dGDP → Pyruvate + dGTP  (cytosol)
   Genes: OCPOBL_28815
   KEGG R01858; MetaNetX MNXR95613

20. NTP:pyruvate O2-phosphotransferase, EC 2.7.1.40
   H+ + Phosphoenolpyruvate + NDP → Pyruvate + NTP  (cytosol)
   Genes: OCPOBL_28815
   KEGG R02320; MetaNetX MNXR107441

21. Ethanol:NAD+ oxidoreductase, EC 1.1.1.1
   NAD + Ethanol ⇌ H+ + NADH + Acetaldehyde  (cytosol)
   Genes: OCPOBL_15640
   KEGG R00754; MetaNetX MNXR95725

22. ATP:D-fructose 6-phosphotransferase, EC 2.7.1.4
   ATP + D-Fructose → H+ + ADP + D-fructose-6-phosphate  (cytosol)
   Genes: OCPOBL_15080
   KEGG R00760; MetaNetX MNXR106668

23. Glycerol:NAD+ oxidoreductase, EC 1.1.1.1
   NAD + Glycerol ⇌ H+ + NADH + D-Glyceraldehyde  (cytosol)
   Genes: OCPOBL_05505 or OCPOBL_15640 or OCPOBL_23490
   KEGG R01036; MetaNetX MNXR95709

24. 2,3-bisphospho-D-glycerate 2-phosphohydrolase, EC 5.4.2.11, 3.1.3.13
   H2O + DPG → Phosphate + 2 H+ + 3-Phosphoglycerate  (cytosol)

25. ATP:3-phospho-D-glycerate 1-phosphotransferase, EC 2.7.2.3
   ATP + 3-Phosphoglycerate ⇌ ADP + 1,3-Bisphospho-D-glycerate  (cytosol)
   Genes: OCPOBL_03760
   KEGG R01512; MetaNetX MNXR102538

26. D-Glyceraldehyde-3-phosphate:NAD+ oxidoreductase(phosphorylating), EC 1.2.1.12
   Phosphate + NAD + Glyceraldehyde3-phosphate ⇌ H+ + NADH + 1,3-Bisphospho-D-glycerate  (cytosol)
   Genes: OCPOBL_03755
   KEGG R01061; MetaNetX MNXR100040

27. 2-Phospho-D-glycerate 2,3-phosphomutase, EC 5.4.2.12
   2-Phospho-D-glycerate ⇌ 3-Phosphoglycerate  (cytosol)
   Genes: OCPOBL_03795
   KEGG R01518; MetaNetX MNXR102547

28. D-Ribulose-5-phosphate 3-epimerase, EC 5.1.3.1
   D-Ribulose5-phosphate ⇌ D-Xylulose5-phosphate  (cytosol)
   Genes: OCPOBL_02120
   KEGG R01529; MetaNetX MNXR104083

29. D-Xylulose 5-phosphate D-glyceraldehyde-3-phosphate-lyase (adding phosphate; acetyl-phosphate-forming), EC 4.1.2.9
   Phosphate + D-Xylulose5-phosphate → H2O + Acetylphosphate + Glyceraldehyde3-phosphate  (cytosol)
   KEGG R01621; MetaNetX MNXR107093

30. ATP:beta-D-glucose 6-phosphotransferase, EC 2.7.1.1, 2.7.1.2
   beta-D-Glucose + ATP → H+ + ADP + beta-D-Glucose 6-phosphate  (cytosol)
   Genes: OCPOBL_00040 or OCPOBL_02520
   KEGG R01600; MetaNetX MNXR107081

31. Retinol:NAD+ oxidoreductase, EC 1.1.1.1
   NAD + Retinol ⇌ H+ + NADH + Retinal  (cytosol)
   Genes: OCPOBL_15640
   KEGG R02124; MetaNetX MNXR103439

32. Propane-1,3-diol:NAD+ 1-oxidoreductase, EC 1.1.1.1
   H+ + NADH + Propanal ⇌ NAD + Optal  (cytosol)
   Genes: OCPOBL_06500 or OCPOBL_08295 or OCPOBL_14770 or OCPOBL_15640 or OCPOBL_18875 or OCPOBL_27465
   KEGG R02377; MetaNetX MNXR95727

33. Phenylethylalcohol:NAD+ oxidoreductase, EC 1.1.1.1
   NAD + 2-phenylethanol ⇌ H+ + NADH + alpha-Tolualdehyde  (cytosol)
   Genes: OCPOBL_15640
   KEGG R02611; MetaNetX MNXR95722

34. 3-Mercaptolactate:NAD+ oxidoreductase, EC 1.1.1.27
   NAD + 3-Mercaptolactate ⇌ H+ + NADH + Mercaptopyruvate  (cytosol)
   Genes: OCPOBL_23120 or OCPOBL_24750
   KEGG R03104; MetaNetX MNXR107949

35. 3-Phospho-D-erythronate hydro-lyase, EC 4.2.1.11
   3-Phospho-D-erythronate ⇌ H2O + Phosphoenol-4-deoxy-3-tetrulosonate  (cytosol)
   Genes: OCPOBL_03835
   KEGG R04206; MetaNetX MNXR108733

36. 4-Hydroxyphenylethanol:NAD+ oxidoreductase, EC 1.1.1.1
   NAD + Tyrosol ⇌ H+ + NADH + 4-Hydroxyphenylacetaldehyde  (cytosol)
   Genes: OCPOBL_15640
   KEGG R04304; MetaNetX MNXR108795

37. rxn03282, EC 1.1.1.1
   NAD + 5beta-Cholestane-3alpha,7alpha,26-triol ⇌ H+ + NADH + 3alpha,7alpha-Dihydroxy-5beta-cholestan-26-al  (cytosol)
   Genes: OCPOBL_15640
   KEGG R04805; MetaNetX MNXR109129

38. 3,4-Dihydroxyphenylethyleneglycol:NAD+ oxidoreductase, EC 1.1.1.1
   NAD + 3,4-Dihydroxyphenylethyleneglycol ⇌ H+ + NADH + 3,4-Dihydroxymandelaldehyde  (cytosol)
   Genes: OCPOBL_15640
   KEGG R04880; MetaNetX MNXR94833

39. 3-Methylbutanol:NAD(P) oxidoreductase, EC 1.1.1.1
   NAD + Isoamyl alcohol ⇌ H+ + NADH + 3-Methylbutanal  (cytosol)
   Genes: OCPOBL_15640
   MetaNetX MNXR95720

40. 1-hydroxymethylnaphthalene:NAD+ oxidoreductase, EC 1.1.1.1
   NAD + 1-Naphthalenemethanol ⇌ H+ + NADH + 1-Naphthaldehyde  (cytosol)
   Genes: OCPOBL_15640
   KEGG R06917; MetaNetX MNXR110642

41. (2-naphthyl)methanol:NAD+ oxidoreductase, EC 1.1.1.1
   NAD + (2-Naphthyl)methanol ⇌ H+ + NADH + 2-Naphthaldehyde  (cytosol)
   Genes: OCPOBL_15640
   KEGG R06927; MetaNetX MNXR110652

42. Trichloroethanol:NAD+ oxidoreductase, EC 1.1.1.1
   H+ + NADH + Chloral hydrate → H2O + NAD + Trichloroethanol  (cytosol)
   Genes: OCPOBL_15640
   KEGG R07105; MetaNetX MNXR110813

43. alcophosphamide:NAD+ oxidoreductase, EC 1.1.1.1
   H+ + NADH + Aldophosphamide ⇌ NAD + Alcophosphamide  (cytosol)
   Genes: OCPOBL_15640
   KEGG R08281; MetaNetX MNXR111836

44. 2-phenyl-1,3-propanediol monocarbamate:NAD+ oxidoreductase, EC 1.1.1.1
   NAD + 2-Phenyl-1,3-propanediol monocarbamate ⇌ H+ + NADH + 3-Carbamoyl-2-phenylpropionaldehyde  (cytosol)
   Genes: OCPOBL_15640
   KEGG R08306; MetaNetX MNXR111858

45. 4-hydroxy-5-phenyltetrahydro-1,3-oxazin-2-one:NAD+ oxidoreductase, EC 1.1.1.1
   NAD + 4-Hydroxy-5-phenyltetrahydro-1,3-oxazin-2-one ⇌ H+ + NADH + 5-Phenyl-1,3-oxazinane-2,4-dione  (cytosol)
   Genes: OCPOBL_15640
   KEGG R08310; MetaNetX MNXR111862

46. trans-3-Chloro-2-propene-1-ol:NAD+ oxidoreductase, EC 1.1.1.1
   NAD + trans-3-Chloro-2-propene-1-ol ⇌ H+ + NADH + 3-Chloroallyl aldehyde  (cytosol)
   Genes: OCPOBL_15640
   KEGG R05233; MetaNetX MNXR109409

47. cis-3-Chloro-2-propene-1-ol:NAD+ oxidoreductase, EC 1.1.1.1
   NAD + cis-3-Chloro-2-propene-1-ol ⇌ H+ + NADH + cis-3-Chloroallyl aldehyde  (cytosol)
   Genes: OCPOBL_15640
   KEGG R05234; MetaNetX MNXR109410

48. ATP:D-fructose 6-phosphotransferase, EC 2.7.1.4
   ATP + D-Fructose → H+ + ADP + 6-O-phosphonato-beta-D-fructofuranose  (cytosol)
   Genes: OCPOBL_15080

49. alpha-D-Glucose 6-phosphate ketol-isomerase, EC 5.3.1.9
   6-O-phosphonato-alpha-D-glucopyranose ⇌ 6-O-phosphonato-beta-D-fructofuranose  (cytosol)
   Genes: OCPOBL_16605 or OCPOBL_20340

50. ATP:alpha-D-glucose 6-phosphotransferase, EC 2.7.1.1, 2.7.1.2
   ATP + ALPHA-D-GLUCOSE → H+ + ADP + 6-O-phosphonato-alpha-D-glucopyranose  (cytosol)
   Genes: OCPOBL_00040 or OCPOBL_02520

51. ATP:D-fructose 6-phosphotransferase, EC 2.7.1.4
   ATP + FRUCTOSE → H+ + ADP + 6-O-phosphonato-beta-D-fructofuranose  (cytosol)
   Genes: OCPOBL_15080

Subsystem: heterolactic fermentation